One subsystem of AGORA2 Escherichia coli KTE215, a genome-scale metabolic model of Escherichia coli KTE215, version 2.01: 12 reactions and 23 genes.

- L-cysteinylglycine + H2O => L-cysteine + Glycine in the cytosol. Alanyl Aminopeptidase (Cys-Gly) (EC 3.4.11.1, 3.4.11.2, 3.4.11.23, 3.4.13.-, 3.4.13.18), encoded by (A175_RS21390 or WP_001018194.1) or A175_RS00450 or A175_RS10420 or A175_RS18025 or A175_RS20940 or A175_RS18555 or (WP_000133524.1 or A175_RS09820) or (A175_RS22590 or A175_RS18555). Rhea 28786; KEGG R00899; MetaNetX MNXR95828.
- ATP + L-cysteine + L-glutamate => ADP + gamma-L-Glutamyl-L-cysteine + H+ + phosphate in the cytosol. Gamma-Glutamylcysteine Synthetase (EC 6.3.2.2), encoded by WP_000611804.1 or WP_001130668.1 or A175_RS08995. Rhea 13288; KEGG R00894; MetaNetX MNXR100074.
- ATP + gamma-L-Glutamyl-L-cysteine + Glycine => ADP + Reduced glutathione + H+ + phosphate in the cytosol. Glutathione Synthetase (EC 6.3.2.3), encoded by A175_RS07690 or WP_000593259.1. Rhea 13560; KEGG R00497; MetaNetX MNXR100450.
- 15(S)-HPETE(1-) + 2 Reduced glutathione <=> Oxidized glutathione + H2O + (15S)-15-Hydroxy-5,8,11-cis-13-trans-eicosatetraenoate in the cytosol. Glutathione: 15-HPETE oxidoreductase, encoded by A175_RS14000 or WP_001154183.1.
- 2 Reduced glutathione + NADP+ <=> Oxidized glutathione + H+ + NADPH in the cytosol. glutathione disulfide reductase (EC 1.8.1.7), encoded by A175_RS04390. MetaNetX MNXR2826.
- 2 Reduced glutathione + Hydrogen peroxide => Oxidized glutathione + 2 H2O in the cytosol. Glutathione Peroxidase (EC 1.11.1.9), encoded by (WP_001154183.1 or A175_RS14000) or (WP_001154183.1 or A175_RS14000). MetaNetX MNXR2828.
- (gamma-Glutamylcysteine)n-glycine + Reduced glutathione <=> [Glu(-Cys)]n+1-Gly + Glycine in the cytosol. Glutathione:poly(4-glutamyl-cysteinyl)glycine 4-glutamylcysteinyltransferase, encoded by WP_000595139.1.
- 5-oxoprolinate + ATP + 2 H2O => ADP + L-glutamate + H+ + phosphate in the cytosol. 5-Oxoproline Amidohydrolase (ATP-Hydrolysing) (Ir) (EC 3.5.2.9), encoded by WP_000105562.1 or A175_RS07735. MetaNetX MNXR33124.
- L-3-Cyanoalanine + L-glutamate + H+ <=> gamma-Glutamyl-beta-cyanoalanine + H2O in the cytosol. (5-Glutamyl)-peptide:amino-acid 5-glutamyltransferase (EC 2.3.2.2), encoded by A175_RS04660. MetaNetX MNXR74185.
- L-3-Cyanoalanine + L-glutamate + 2 H+ => gamma-Glutamyl-3-aminopropiononitrile + CO2 + H2O in the cytosol. (5-Glutamyl)-peptide:amino-acid 5-glutamyltransferase (EC 2.3.2.2), encoded by A175_RS04660. MetaNetX MNXR79647.
- L-cysteinylglycine + L-glutamate => Reduced glutathione + H2O in the cytosol. Gamma-glutamyltransferase (EC 2.3.2.2), encoded by A175_RS04660. MetaNetX MNXR31648.
- N1,N8-Bis(glutathionyl)spermidine + Hydroperoxide <=> H2O + ROH + Trypanothione disulfide in the cytosol. trypanothione:hydroperoxide oxidoreductase, encoded by WP_001068682.1.

Subsystem: Glutathione metabolism